Anaplerotic Reactions in an organism or community that the file does not name
Subsystem of ModelinRefCondition_4mpetz (SystemsBioinformatics/cbmpy), a genome-scale metabolic model of an organism or community that the file does not name. It holds 3 reactions.
The model file names no subsystems; reactions are grouped by the subsystem or pathway that their identifiers have in BiGG, VMH, KEGG or MetaCyc, so a group may be only a fragment of its pathway.

- CO2 + H2O + Phosphoenolpyruvate -> H+ + Phosphate + Oxaloacetate in the cytosol. phosphoenolpyruvate carboxylase (EC 4.1.1.31), no gene assigned.
- H2O + Diphosphate -> H+ + 2 Phosphate in the cytosol. inorganic diphosphatase (EC 3.6.1.1), no gene assigned.
- NADP+ + L-Malate -> CO2 + NADPH + Pyruvate in the cytosol. malic enzyme (NAD) (EC 1.1.1.38, 1.1.1.39), no gene assigned.